One subsystem of Saccharomyces cerevisiae-O-971.673428820528 (SandraCastilloPriego/CarveFungi), a genome-scale metabolic model of Saccharomyces cerevisiae: 3 reactions and 5 genes.
The model file names no subsystems; reactions are grouped by the subsystem or pathway that their identifiers have in BiGG, VMH, KEGG or MetaCyc, so a group may be only a fragment of its pathway.

reaction | equation | compartment | EC | gene rule | PMID
D-Fructose 6-phosphate:D-glyceraldehyde-3-phosphate glycolaldehyde transferase (2.2.1.1) | D-erythrose 4-phosphate(2-) + D-xylulose 5-phosphate ⇌ beta-D-fructofuranose 6-phosphate(2-) + D-glyceraldehyde 3-phosphate(2-) | cytosol | 2.2.1.1 | NP_015399.1 or NP_009675.3 | -
sedoheptulose 1.7-bisphosphate D-glyceraldehyde-3-phosphate-lyase (4.1.2.13) | glycerone phosphate + D-erythrose 4-phosphate(2-) → sedoheptulose 1,7-bisphosphate(4-) | cytosol | 4.1.2.13 | NP_012863.1 | -
Sedoheptulose 1.7-bisphosphate 1-phosphohydrolase (3.1.3.11|3.1.3.37) | H2O + sedoheptulose 1,7-bisphosphate(4-) → phosphate + sedoheptulose 7-phosphate(2-) | cytosol | 3.1.3.11, 3.1.3.37 | NP_012969.1 or NP_013481.3 | -

Genes: NP_015399.1, NP_009675.3, NP_012969.1, NP_013481.3, NP_012863.1

Subsystem: Carbon fixation in photosynthetic organisms